One subsystem of KBase model GCF_000967895.1, a genome-scale metabolic model of Oleispira antarctica RB-8: 6 reactions and 8 genes.
The model file names no subsystems; reactions are grouped by the subsystem or pathway that their identifiers have in BiGG, VMH, KEGG or MetaCyc, so a group may be only a fragment of its pathway.

reaction | equation | compartment | EC | gene rule | PMID
propanoyl-CoA:formate C-propanoyltransferase | CoA + 2-Oxobutyrate <=> Formate + Propionyl-CoA | cytosol | 2.3.1.-, 2.3.1.54 | OLEAN_RS11570 and OLEAN_RS11595 | -
propanoyl-CoA:phosphate propanoyltransferase | Phosphate + Propionyl-CoA <=> CoA + Propionyl phosphate | cytosol | 2.3.1.-, 2.3.1.222, 2.3.1.8 | OLEAN_RS05710 and OLEAN_RS11865 | -
ATP:propanoate phosphotransferase | ATP + Propionate <=> ADP + Propionyl phosphate | cytosol | 2.7.2.1, 2.7.2.15 | OLEAN_RS05780 and OLEAN_RS11860 | -
Propanoate:CoA ligase (ADP-forming) | ATP + CoA + Propionate <=> ADP + Phosphate + Propionyl-CoA | cytosol | 6.2.1.13 | OLEAN_RS19275 and OLEAN_RS11725 | -
ATP:propanoate adenylyltransferase | PPi + Propionyladenylate => ATP + Propionate | cytosol | 6.2.1.1, 6.2.1.17 | OLEAN_RS19275 and OLEAN_RS11725 | -
Propionyladenylate:CoA propionyltransferase | CoA + Propionyladenylate => AMP + H+ + Propionyl-CoA | cytosol | 6.2.1.1, 6.2.1.17 | OLEAN_RS19275 and OLEAN_RS11725 | -

Subsystem: Propanoate metabolism